D-Alanine metabolism in Agathobacter rectalis ATCC 33656
Subsystem of 515619.6 (emmamglass/Bacterial_Pathogens_GENRE_Database), a genome-scale metabolic model of Agathobacter rectalis ATCC 33656. It holds 3 reactions and 7 genes.
The model file names no subsystems; reactions are grouped by the subsystem or pathway that their identifiers have in BiGG, VMH, KEGG or MetaCyc, so a group may be only a fragment of its pathway.
Identifiers like rrs:RoseRS_2559 are KEGG genes, often of other species, which seem to stand in for this genome's matching genes.

1. ALAR, EC 5.1.1.1
   L-Alanine <=> D-Alanine  (cytosol)
   Genes: rrs:RoseRS_2559 or ere:EUBREC_1964

2. D-Alanine:poly(ribitol phosphate) ligase (AMP-forming), EC 6.1.1.13
   (Ribitol phosphate)n + ATP + D-Alanine <=> O-D-Alanyl-poly(ribitol phosphate) + PPi + AMP + H+  (cytosol)
   Genes: ere:EUBREC_2666 or csb:CLSA_c43220 or ert:EUR_25080

3. ALAALAr, EC 6.3.2.4
   ATP + 2 D-Alanine => Ala-Ala + ADP + Phosphate + H+  (cytosol)
   Genes: ere:EUBREC_2678 or ert:EUR_08380

Genes: rrs:RoseRS_2559, ere:EUBREC_1964, ere:EUBREC_2666, csb:CLSA_c43220, ert:EUR_25080, ere:EUBREC_2678, ert:EUR_08380